bsubtilis (hollowjellyfish0405/GEM-Analysis-gapseq-AlphaGEM-Zebrafish): firefly bioluminescence
Organism: an organism or community that the file does not name
16 reactions and 3 genes.

reaction | equation | compartment | EC | gene rule | PMID
cellobiose glucohydrolase | H2O + CELB => 2 beta-D-Glucose | cytosol | 3.2.1.21 | sp_O05508_O05508 or sp_P42403_P42403 | -
cellobiose glucohydrolase | H2O + CELB => 2 D-Glucose | cytosol | 3.2.1.21 | sp_O05508_O05508 or sp_P42403_P42403 | -
beta-glucosidase (methyl-alpha-D-glucoside) | H2O + alpha-Methyl-D-glucoside <=> D-Glucose + Methanol | cytosol | 3.2.1.21 | sp_O05508_O05508 or sp_P42403_P42403 | -
beta-glucosidase | H2O + beta-Methylglucoside <=> D-Glucose + Methanol | cytosol | 3.2.1.21 | sp_O05508_O05508 or sp_P42403_P42403 | -
beta-D-Glucosyl-2-coumarinate glucohydrolase | H2O + beta-D-Glucosyl-2-coumarinate => D-Glucose + 2-Coumarinate | cytosol | 3.2.1.21 | sp_O05508_O05508 or sp_P42403_P42403 | -
D-Glucoside glucohydrolase | H2O + D-Glucoside => D-Glucose + ROH | cytosol | 3.2.1.21 | sp_O05508_O05508 or sp_P42403_P42403 | -
Photinus-luciferin:oxygen 4-oxidoreductase(decarboxylating,ATP-hydrolysing) | O2 + ATP + Photinus luciferin => PPi + 2 H+ + CO2 + AMP + Oxidized Photinus luciferin + hn | cytosol | 1.13.12.7 | sp_O07610_O07610 | -
Cyanoglycoside glucohydrolase | H2O + Cyanoglycoside => D-Glucose + Cyanohydrin | cytosol | 3.2.1.21 | sp_O05508_O05508 or sp_P42403_P42403 | -
cellobiose glucohydrolase | H2O + beta-Cellobiose => 2 beta-D-Glucose | cytosol | 3.2.1.21 | sp_O05508_O05508 or sp_P42403_P42403 | -
cellobiose glucohydrolase | H2O + alpha-Cellobiose => 2 ALPHA-D-GLUCOSE | cytosol | 3.2.1.21 | sp_O05508_O05508 or sp_P42403_P42403 | -
Cyanoglycoside glucohydrolase | H2O + Cyanoglycoside => beta-D-Glucose + Cyanohydrin | cytosol | 3.2.1.21 | sp_O05508_O05508 or sp_P42403_P42403 | -
Cyanoglycoside glucohydrolase | H2O + Cyanoglycoside => Cyanohydrin + ALPHA-D-GLUCOSE | cytosol | 3.2.1.21 | sp_O05508_O05508 or sp_P42403_P42403 | -
beta-D-Glucosyl-2-coumarinate glucohydrolase | H2O + beta-D-Glucosyl-2-coumarinate => beta-D-Glucose + 2-Coumarinate | cytosol | 3.2.1.21 | sp_O05508_O05508 or sp_P42403_P42403 | -
beta-D-Glucosyl-2-coumarinate glucohydrolase | H2O + beta-D-Glucosyl-2-coumarinate => 2-Coumarinate + ALPHA-D-GLUCOSE | cytosol | 3.2.1.21 | sp_O05508_O05508 or sp_P42403_P42403 | -
1,4-beta-D-Glucan glucohydrolase | H2O + Cellulose => beta-D-Glucose | cytosol | 3.2.1.21 | sp_O05508_O05508 or sp_P42403_P42403 | -
Extracellular cellulose degradation | 499 H2O + Cellulose-e0 => 500 D-Glucose | extracellular space | 3.2.1.21 | sp_O05508_O05508 or sp_P42403_P42403 | -